# Cardiolipin Biosynthesis CL(18:0/18:0/22:6(4Z,7Z,10Z,13Z,16Z,19Z)/20:2(11Z,14Z)) (SMP0212468)

Organism: Homo sapiens
Category: Metabolite Pathway / Metabolic

## Summary
Cardiolipin (CL) is an important component of the inner mitochondrial membrane where it constitutes about 20% of the total lipid composition. It is essential for the optimal function of numerous enzymes that are involved in mitochondrial energy metabolism (Wikipedia). Cardiolipin biosynthesis occurs mainly in the mitochondria, but there also exists an alternative synthesis route for CDP-diacylglycerol that takes place in the endoplasmic reticulum. This second route may supplement this pathway. All membrane-localized enzymes are coloured dark green in the image. First, dihydroxyacetone phosphate (or glycerone phosphate) from glycolysis is used by the cytosolic enzyme glycerol-3-phosphate dehydrogenase [NAD(+)] to synthesize sn-glycerol 3-phosphate. Second, the mitochondrial outer membrane enzyme glycerol-3-phosphate acyltransferase esterifies an acyl-group to the sn-1 position of sn-glycerol 3-phosphate to form 1-acyl-sn-glycerol 3-phosphate (lysophosphatidic acid or LPA). Third, the enzyme 1-acyl-sn-glycerol-3-phosphate acyltransferase converts LPA into phosphatidic acid (PA or 1,2-diacyl-sn-glycerol 3-phosphate) by esterifying an acyl-group to the sn-2 position of the glycerol backbone. PA is then transferred to the inner mitochondrial membrane to continue cardiolipin synthesis. Fourth, magnesium-dependent phosphatidate cytidylyltransferase catalyzes the conversion of PA into CDP-diacylglycerol. Fifth, CDP-diacylglycerol--glycerol-3-phosphate 3-phosphatidyltransferase synthesizes phosphatidylglycerophosphate (PGP). Sixth, phosphatidylglycerophosphatase and protein-tyrosine phosphatase dephosphorylates PGP to form phosphatidylglycerol (PG). Last, cardiolipin synthase catalyzes the synthesis of cardiolipin by transferring a phosphatidyl group from a second CDP-diacylglycerol to PG. It requires a divalent metal cation cofactor.

## Proteins
Glycerol-3-phosphate dehydrogenase [NAD(+)], cytoplasmic (GPD1, P21695); 1-Acyl-sn-glycerol-3-phosphate acyltransferase epsilon (AGPAT5, Q9NUQ2); Phosphatidate cytidylyltransferase 2 (CDS2, O95674); CDP-diacylglycerol--glycerol-3-phosphate 3-phosphatidyltransferase, mitochondrial (PGS1, Q32NB8); Phosphatidylglycerophosphatase and protein-tyrosine phosphatase 1 (PTPMT1, Q8WUK0); Cardiolipin synthase (CRLS1, Q9UJA2); Glycerol-3-phosphate acyltransferase

## Genes in the diagram
GPAM

## Metabolites
CDP-DG(18:0/18:0); CDP-DG(22:6(4Z,7Z,10Z,13Z,16Z,19Z)/20:2(11Z,14Z)); Coenzyme A; Cytidine monophosphate; Cytidine triphosphate; Dihydroxyacetone phosphate; Glycerol 3-phosphate; Heptadecanoyl-CoA; Hydrogen Ion; LysoPA(18:0/0:0); NAD; NADH; PA(18:0/18:0); PG(16:0/16:0); PGP(18:0/18:0); Phosphate; Pyrophosphate; Stearoyl-CoA; Water

## Reactions among these elements
1. Dihydroxyacetone phosphate + NADH => Glycerol 3-phosphate + NAD; catalyst: Glycerol-3-phosphate dehydrogenase [NAD(+)], cytoplasmic (GPD1)
2. Stearoyl-CoA + Glycerol 3-phosphate => Coenzyme A + LysoPA(18:0/0:0); catalyst: Glycerol-3-phosphate acyltransferase (GPAM), glycerol-3-phosphate acyltransferase
3. LysoPA(18:0/0:0) + Stearoyl-CoA => PA(18:0/18:0) + Coenzyme A; catalyst: 1-Acyl-sn-glycerol-3-phosphate acyltransferase epsilon (AGPAT5)
4. Cytidine triphosphate + PA(18:0/18:0) => Pyrophosphate + CDP-DG(18:0/18:0); catalyst: Phosphatidate cytidylyltransferase 2 (CDS2)
5. CDP-DG(18:0/18:0) + Glycerol 3-phosphate => PGP(18:0/18:0) + Cytidine monophosphate; catalyst: CDP-diacylglycerol--glycerol-3-phosphate 3-phosphatidyltransferase, mitochondrial (PGS1)

## References
PMID 16678169, PMID 21173190, PMID 22409430, PMID 18238778, PMID 16460752, PMID 24549054, PMID 7772607, PMID 14702039, PMID 17974005